Secondary Metabolites: Cysteine Biosynthesis from Serine (SMP0454007)

Organism: Escherichia coli DH1
Category: Metabolite Pathway / Metabolic
Propagated by homology from SMP0000993

Summary:
The pathway starts with a 3-phosphoglyceric acid interacting with an NAD driven D-3-phosphoglycerate dehydrogenase / α-ketoglutarate reductase resulting in an NADH, a hydrogen ion and a phosphohydroxypyruvic acid. This compound then interacts with an L-glutamic acid through a 3-phosphoserine aminotransferase / phosphohydroxythreonine aminotransferase resulting in a oxoglutaric acid and a DL-D-phosphoserine. The latter compound then interacts with a water molecule through a phosphoserine phosphatase resulting in a phosphate and an L-serine. The L-serine interacts with an acetyl-coa through a serine acetyltransferase resulting in a release of a Coenzyme A and a O-Acetylserine. The O-acetylserine then interacts with a hydrogen sulfide through a O-acetylserine sulfhydrylase A resulting in an acetic acid, a hydrogen ion and an L-cysteine

References:
PMID 3017965, PMID 9278503, PMID 16738553, PMID 3518706, PMID 8706854, PMID 8905232, PMID 2997734, PMID 7610040, PMID 3309158, PMID 2108679, PMID 8041620, PMID 2188958, PMID 9205837, PMID 3062311, PMID 3290198